A KEGG organism pathway
Organism: Sphingopyxis macrogoltabida EY-1 (Prokaryotes > Bacteria > Alphaproteobacteria > Sphingopyxis)
Projected from a reference pathway through KEGG orthologs, so not all of it need apply to this organism.

[Reaction sequence 1]
1. Pyruvate => (S)-2-Acetolactate. (S)-2-Acetolactate + CO2 <=> 2 Pyruvate (R00226, EC 2.2.1.6). Catalysed by acetolactate synthase I/II/III large subunit: AN936_00660, AN936_11430, AN936_15145; acetolactate synthase I/III small subunit: AN936_11435.
2. (S)-2-Acetolactate <=> 3-Hydroxy-3-methyl-2-oxobutanoic acid (R05071, EC 1.1.1.86). Catalysed by ketol-acid reductoisomerase: AN936_11440.
3. 3-Hydroxy-3-methyl-2-oxobutanoic acid <=> (R)-2,3-Dihydroxy-3-methylbutanoate. (R)-2,3-Dihydroxy-3-methylbutanoate + NADP+ <=> 3-Hydroxy-3-methyl-2-oxobutanoic acid + NADPH + H+ (R04440, EC 1.1.1.86). Catalysed by ketol-acid reductoisomerase: AN936_11440.
* Alternative to steps 2-3: (S)-2-Acetolactate => (R)-2,3-Dihydroxy-3-methylbutanoate. (R)-2,3-Dihydroxy-3-methylbutanoate + NADP+ <=> (S)-2-Acetolactate + NADPH + H+ (R04439, EC 1.1.1.86). Catalysed by ketol-acid reductoisomerase: AN936_11440.
4. (R)-2,3-Dihydroxy-3-methylbutanoate => 3-Methyl-2-oxobutanoic acid. (R)-2,3-Dihydroxy-3-methylbutanoate <=> 3-Methyl-2-oxobutanoic acid + H2O (R04441, EC 4.2.1.9). Catalysed by dihydroxy-acid dehydratase: AN936_07610.
5. 3-Methyl-2-oxobutanoic acid => L-Valine. L-Valine + 2-Oxoglutarate <=> 3-Methyl-2-oxobutanoic acid + L-Glutamate (R01214, EC 2.6.1.42). Catalysed by branched-chain amino acid aminotransferase: AN936_06205.
6. New starting compound: 2-Oxobutanoate => (S)-2-Aceto-2-hydroxybutanoate. Pyruvate + 2-Oxobutanoate <=> (S)-2-Aceto-2-hydroxybutanoate + CO2 (R08648, EC 2.2.1.6). Catalysed by acetolactate synthase I/II/III large subunit: AN936_00660, AN936_11430, AN936_15145; acetolactate synthase I/III small subunit: AN936_11435.
7. (S)-2-Aceto-2-hydroxybutanoate <=> (R)-3-Hydroxy-3-methyl-2-oxopentanoate (R05069, EC 1.1.1.86). Catalysed by ketol-acid reductoisomerase: AN936_11440.
8. (R)-3-Hydroxy-3-methyl-2-oxopentanoate <=> (R)-2,3-Dihydroxy-3-methylpentanoate. (R)-2,3-Dihydroxy-3-methylpentanoate + NADP+ <=> (R)-3-Hydroxy-3-methyl-2-oxopentanoate + NADPH + H+ (R05068, EC 1.1.1.86). Catalysed by ketol-acid reductoisomerase: AN936_11440.
9. (R)-2,3-Dihydroxy-3-methylpentanoate => (S)-3-Methyl-2-oxopentanoic acid. (R)-2,3-Dihydroxy-3-methylpentanoate <=> (S)-3-Methyl-2-oxopentanoic acid + H2O (R05070, EC 4.2.1.9). Catalysed by dihydroxy-acid dehydratase: AN936_07610.
10. (S)-3-Methyl-2-oxopentanoic acid => L-Isoleucine. L-Isoleucine + 2-Oxoglutarate <=> (S)-3-Methyl-2-oxopentanoic acid + L-Glutamate (R02199, EC 2.6.1.42). Catalysed by branched-chain amino acid aminotransferase: AN936_06205.

[Reaction sequence 2]
1. 3-Methyl-2-oxobutanoic acid + Acetyl-CoA => alpha-Isopropylmalate. alpha-Isopropylmalate + CoA <=> Acetyl-CoA + 3-Methyl-2-oxobutanoic acid + H2O (R01213, EC 2.3.3.13). Catalysed by 2-isopropylmalate synthase: AN936_11500.
2. alpha-Isopropylmalate <=> (2R,3S)-3-Isopropylmalate. alpha-Isopropylmalate <=> 2-Isopropylmaleate + H2O (R03968, EC 4.2.1.33). Catalysed by 3-isopropylmalate/(R)-2-methylmalate dehydratase large subunit: AN936_12385, AN936_14075, AN936_16190; 3-isopropylmalate/(R)-2-methylmalate dehydratase small subunit: AN936_12380, AN936_14070, AN936_16195. Then: (2R,3S)-3-Isopropylmalate <=> 2-Isopropylmaleate + H2O (R04001, EC 4.2.1.33). Catalysed by 3-isopropylmalate/(R)-2-methylmalate dehydratase large subunit: AN936_12385, AN936_14075, AN936_16190; 3-isopropylmalate/(R)-2-methylmalate dehydratase small subunit: AN936_12380, AN936_14070, AN936_16195.
3. (2R,3S)-3-Isopropylmalate => 4-Methyl-2-oxopentanoate. (2R,3S)-3-Isopropylmalate + NAD+ <=> (2S)-2-Isopropyl-3-oxosuccinate + NADH + H+ (R04426, EC 1.1.1.85). Catalysed by 3-isopropylmalate dehydrogenase: AN936_09110. Then: 4-Methyl-2-oxopentanoate + CO2 <=> (2S)-2-Isopropyl-3-oxosuccinate (R01652). Non-enzymatic.

[Reaction sequence 3 (genes listed for only part of it)]
1. Pyruvate => (R)-2-Methylmalate. Reaction R07399. No gene is listed for this step.
2. (R)-2-Methylmalate => 2-Methylmaleate. (R)-2-Methylmalate <=> 2-Methylmaleate + H2O (R03896, EC 4.2.1.35). Catalysed by 3-isopropylmalate/(R)-2-methylmalate dehydratase large subunit: AN936_12385, AN936_14075, AN936_16190; 3-isopropylmalate/(R)-2-methylmalate dehydratase small subunit: AN936_12380, AN936_14070, AN936_16195.
3. 2-Methylmaleate => D-erythro-3-Methylmalate. 2-Methylmaleate + H2O <=> D-erythro-3-Methylmalate (R03898, EC 4.2.1.35). Catalysed by 3-isopropylmalate/(R)-2-methylmalate dehydratase large subunit: AN936_12385, AN936_14075, AN936_16190; 3-isopropylmalate/(R)-2-methylmalate dehydratase small subunit: AN936_12380, AN936_14070, AN936_16195.
4. D-erythro-3-Methylmalate => 2-Oxobutanoate. 2-Oxobutanoate + CO2 + NADH + H+ <=> D-erythro-3-Methylmalate + NAD+ (R00994, EC 1.1.1.85). Catalysed by 3-isopropylmalate dehydrogenase: AN936_09110.

[Further reactions]
* L-Threonine => 2-Oxobutanoate. L-Threonine <=> 2-Oxobutanoate + Ammonia (R00996, EC 4.3.1.19). Catalysed by threonine dehydratase: AN936_01685, AN936_07690.
* 3-Methyl-2-oxobutanoic acid => L-Valine. L-Valine + H2O + NAD+ <=> 3-Methyl-2-oxobutanoic acid + Ammonia + NADH + H+ (R01434, EC 1.4.1.9). Catalysed by leucine dehydrogenase: AN936_03740, AN936_11630, AN936_12440.
* (S)-3-Methyl-2-oxopentanoic acid => L-Isoleucine. L-Isoleucine + NAD+ + H2O <=> (S)-3-Methyl-2-oxopentanoic acid + Ammonia + NADH + H+ (R02196, EC 1.4.1.9). Catalysed by leucine dehydrogenase: AN936_03740, AN936_11630, AN936_12440.
* L-Leucine <=> 4-Methyl-2-oxopentanoate. L-Leucine + H2O + NAD+ <=> 4-Methyl-2-oxopentanoate + Ammonia + NADH + H+ (R01088, EC 1.4.1.9). Catalysed by leucine dehydrogenase: AN936_03740, AN936_11630, AN936_12440.
* L-Leucine <=> 4-Methyl-2-oxopentanoate. L-Leucine + 2-Oxoglutarate <=> 4-Methyl-2-oxopentanoate + L-Glutamate (R01090, EC 2.6.1.42). Catalysed by branched-chain amino acid aminotransferase: AN936_06205.

The pathway described above: Valine, leucine and isoleucine biosynthesis - Sphingopyxis macrogoltabida EY-1
KEGG pathway smag00290
Class: Metabolism > Amino acid metabolism

[Modules complete in this genome]
* Valine/isoleucine biosynthesis, pyruvate => valine / 2-oxobutanoate => isoleucine (M00019)
* Isoleucine biosynthesis, threonine => 2-oxobutanoate => isoleucine (M00570)
* Leucine biosynthesis, 2-oxoisovalerate => 2-oxoisocaproate (M00432)
